Model Exported from COBRA Toolbox (ashi198/GSMM_internship): Toluene degradation
Organism: an organism or community that the file does not name
19 reactions and 17 genes.

1. 4-hydroxybenzaldehyde:NAD+ oxidoreductase (R01293)
   H2O + NAD+ + 4-Hydroxybenzaldehyde <=> NADH + H+ + 4-Hydroxybenzoate  (unknownCompartment1)
   Genes: WP_102296976.1 or WP_102300153.1 or WP_004730413.1 or WP_102295481.1
   Note: Included by getKEGGModelForOrganism (using HMMs)

2. 4-hydroxybenzaldehyde:NADP+ oxidoreductase (R01294)
   H2O + NADP+ + 4-Hydroxybenzaldehyde <=> NADPH + H+ + 4-Hydroxybenzoate  (unknownCompartment1)
   Genes: WP_102296976.1 or WP_102298609.1 or WP_102300153.1 or WP_004730413.1 or WP_102295481.1
   Note: Included by getKEGGModelForOrganism (using HMMs)

3. Benzyl alcohol:NAD+ oxidoreductase (R01763)
   NAD+ + Benzyl alcohol <=> NADH + H+ + Benzaldehyde  (unknownCompartment1)
   Genes: WP_017064961.1
   Note: Included by getKEGGModelForOrganism (using HMMs)

4. Benzaldehyde:NAD+ oxidoreductase (R01419)
   H2O + NAD+ + Benzaldehyde <=> NADH + H+ + Benzoate  (unknownCompartment1)
   Genes: WP_102296976.1 or WP_102300153.1 or WP_004730413.1 or WP_102295481.1
   Note: Included by getKEGGModelForOrganism (using HMMs)

5. toluene, ferredoxin:oxygen oxidoreductase (methyl-hydroxylating); (R02550)
   H2O + 2 Oxidized ferredoxin + Benzyl alcohol <=> Oxygen + 2 H+ + 2 Reduced ferredoxin + Toluene  (unknownCompartment1)
   Genes: WP_102296463.1 or WP_102295075.1
   Note: Included by getKEGGModelForOrganism (using HMMs)

6. toluene,NADH:oxygen oxidoreductase (2,3-dihydroxylating) (R03560)
   NADH + Oxygen + H+ + Toluene <=> H2O + NAD+ + o-Cresol  (unknownCompartment1)
   Genes: WP_102296463.1 or WP_102295075.1 or WP_102300377.1
   Note: Included by getKEGGModelForOrganism (using HMMs)

7. o-cresol,NADH:oxygen oxidoreductase (2,3-dihydroxylating) (R03608)
   NADH + Oxygen + H+ + o-Cresol <=> H2O + NAD+ + 2,3-Dihydroxytoluene  (unknownCompartment1)
   Genes: WP_102296463.1 or WP_102295075.1 or WP_102300377.1
   Note: Included by getKEGGModelForOrganism (using HMMs)

8. Toluene,NADPH:oxogen oxidoreductase (3-hydroxylating) (R03562)
   NADPH + Oxygen + H+ + Toluene <=> H2O + NADP+ + 3-Cresol  (unknownCompartment1)
   Genes: WP_102296463.1 or WP_102295075.1
   Note: Included by getKEGGModelForOrganism (using HMMs)

9. toluene,NADH:oxygen oxidoreductase (4-hydroxylating) (R05666)
   NADH + Oxygen + H+ + Toluene <=> H2O + NAD+ + 4-Cresol  (unknownCompartment1)
   Genes: WP_102296463.1 or WP_102295075.1
   Note: Included by getKEGGModelForOrganism (using HMMs)

10. 4-Methylmuconolactone lyase (decyclizing) (R05300)
   4-Methylmuconolactone <=> 3-Methyl-cis,cis-hexadienedioate  (unknownCompartment1)
   Genes: WP_102295533.1
   Note: Included by getKEGGModelForOrganism (using HMMs)

11. muconate cycloisomerase (R09229)
   3-Methyl-cis,cis-hexadienedioate <=> 3-Methylmuconolactone  (unknownCompartment1)
   Genes: WP_102295533.1
   Note: Included by getKEGGModelForOrganism (using HMMs)

12. (R,S)-2-(alpha-hydroxybenzyl)succinyl-CoA hydro-lyase (R05599)
   H2O + E-Phenylitaconyl-CoA <=> (2S)-[(R)-Hydroxy(phenyl)methyl]succinyl-CoA  (unknownCompartment1)
   Genes: WP_010439547.1 or WP_102297522.1
   Note: Included by getKEGGModelForOrganism (using HMMs)

13. (2S)-[(R)-hydroxy(phenyl)methyl]succinyl-CoA:NAD+ oxidoreductase (R05575)
   NAD+ + (2S)-[(R)-Hydroxy(phenyl)methyl]succinyl-CoA <=> NADH + H+ + (S)-2-Benzoylsuccinyl-CoA  (unknownCompartment1)
   Genes: WP_029223568.1 or WP_102300145.1 or WP_102300288.1
   Note: Included by getKEGGModelForOrganism (using HMMs)

14. 3-hydroxybenzaldehyde:NAD+ oxidoreductase (R07667)
   H2O + NAD+ + 3-Hydroxybenzaldehyde <=> NADH + H+ + 3-Hydroxybenzoate  (unknownCompartment1)
   Genes: WP_102296976.1 or WP_102300153.1 or WP_004730413.1 or WP_102295481.1
   Note: Included by getKEGGModelForOrganism (using HMMs)

15. dienelactone hydrolase (R09220)
   H2O + 3-Chloro-2-methyldienelactone <=> 3-Chloro-2-methylmaleylacetate  (unknownCompartment1)
   Genes: WP_102295780.1
   Note: Included by getKEGGModelForOrganism (using HMMs)

16. dienelactone hydrolase (R09222)
   H2O + 2-Chloro-5-methyl-cis-dienelactone <=> 2-Chloro-5-methylmaleylacetate  (unknownCompartment1)
   Genes: WP_102295780.1
   Note: Included by getKEGGModelForOrganism (using HMMs)

17. maleylacetate reductase (R09223)
   NADH + H+ + 2-Chloro-5-methylmaleylacetate <=> NAD+ + Hydrochloric acid + 5-Methylmaleylacetate  (unknownCompartment1)
   Genes: WP_009845589.1
   Note: Included by getKEGGModelForOrganism (using HMMs)

18. maleylacetate reductase (R09224)
   NADH + H+ + 5-Methylmaleylacetate <=> NAD+ + 2-Methyl-3-oxoadipate  (unknownCompartment1)
   Genes: WP_009845589.1
   Note: Included by getKEGGModelForOrganism (using HMMs)

19. 4-hydroxy-3-methylbenzaldehyde:NADP+ oxidoreductase (R11195)
   H2O + NADP+ + 4-Hydroxy-3-methylbenzaldehyde <=> NADPH + H+ + 4-Hydroxy-3-methylbenzoate  (unknownCompartment1)
   Genes: WP_102296976.1 or WP_102298609.1 or WP_102300153.1 or WP_004730413.1 or WP_102295481.1
   Note: Included by getKEGGModelForOrganism (using HMMs)